AGORA2 Bacillus subtilis subsp spizizenii TU B 10: Lysine metabolism
Organism: Bacillus subtilis subsp spizizenii TU B 10
7 reactions and 6 genes.

- 2-Oxoglutarate + N6-Acetyl-LL-2,6-diaminoheptanedioate ⇌ N Acetyl L 2 amino 6 oxopimelate + L-glutamate in the cytosol. Acetyl-L,L-diaminopimelate aminotransferase (EC 2.6.1.-), encoded by GYO_RS29925.
- H2O + N6-Acetyl-LL-2,6-diaminoheptanedioate → LL-2,6-Diaminoheptanedioate + Acetate in the cytosol. N-acetyl-L,L-diaminopimelate deacetylase irreversible, encoded by GYO_RS30020.
- LL-2,6-Diaminoheptanedioate ⇌ meso-2,6-Diaminoheptanedioate in the cytosol. diaminopimelate epimerase (EC 5.1.1.7), encoded by dapF [GYO_RS38285].
- meso-2,6-Diaminoheptanedioate + H+ → CO2 + L-lysine in the cytosol. diaminopimelate decarboxylase (EC 4.1.1.20), encoded by lysA [GYO_RS33845].
- L-lysine ⇌ (3S)-3,6-Diaminohexanoate in the cytosol. Lysine 2,3-aminomutase (EC 5.4.3.2), encoded by kamA [GYO_RS32910].
- H+ + L-lysine → 1,5-Diaminopentane + CO2 in the cytosol. lysine decarboxylase (EC 4.1.1.18), encoded by speA [GYO_RS30250].
- L-2-Amino-6-oxopimelate → H2O + H+ + 2,3,4,5-Tetrahydrodipicolinate in the cytosol. L-2-Amino-6-oxopimelate conversion to 2,3,4,5-Tetrahydrodipicolinate (spontaneous), no gene assigned.